One subsystem of Path2Models BMID000000140820, a genome-scale metabolic model of Coxiella burnetii (strain CbuK_Q154): 6 reactions and 5 genes.
The model assigns no subsystems; reactions are grouped by the KEGG pathway of their KEGG reaction, so a group may be only a fragment of its pathway. Arrows are two-way because the pipeline did not curate directions.

1. (S)-3-Hydroxybutanoyl-CoA hydro-lyase, EC 4.2.1.-, 4.2.1.116, 4.2.1.17, 4.2.1.55
   H2O + crotonoyl-CoA(4-) <=> (S)-3-hydroxybutanoyl-CoA(4-)  (intracellular)
   Genes: CbuK_1262

2. (S)-3-Hydroxybutanoyl-CoA:NAD+ oxidoreductase, EC 1.1.1.157, 1.1.1.211, 1.1.1.35
   H(+) + NADH(2-) + acetoacetyl-CoA(4-) <=> (S)-3-hydroxybutanoyl-CoA(4-) + NAD(+)  (intracellular)
   Genes: CbuK_1262

3. 2-oxoadipate dehydrogenase complex, EC 1.2.1.52, 1.2.4.2, 1.8.1.4, 2.3.1.61
   CoA + 2-oxoadipate(2-) + NAD(+) <=> NADH(2-) + CO(2) + glutaryl-CoA(5-)  (intracellular)
   Genes: CbuK_1471

4. Acetyl-CoA:acetyl-CoA C-acetyltransferase, EC 2.3.1.16, 2.3.1.9
   CoA + acetoacetyl-CoA(4-) <=> 2 acetyl-CoA(4-)  (intracellular)
   Genes: CbuK_0865 or CbuK_1263

5. R02670, EC 1.11.1.21, 1.11.1.6
   2 H(+) + 2 hydrogen peroxide + 2 superoxide + Cinnavalininate <=> 2 3-hydroxyanthranilate + 4 dioxygen  (intracellular)
   Genes: CbuK_0476

6. R04293
   H2O + quinolinate(2-) <=> cis,cis-2-amino-3-(3-oxoprop-1-enyl)but-2-enedioate  (intracellular)

Genes: CbuK_1262, CbuK_0865, CbuK_1263, CbuK_0476, CbuK_1471

Subsystem: Tryptophan metabolism